Pathway: Biosynthesis of secondary metabolites - Pediculus humanus corporis (human body louse) (part 2 of 2)
KEGG pathway phu01110
Organism: Pediculus humanus corporis (human body louse) (Eukaryotes > Animals > Insects > other Insecta)
Genes are placed on KEGG's reference pathway by orthology. The organism may not use every step.

Further reactions:
Phosphatidylcholine <=> (9Z,12Z,15Z)-Octadecatrienoic acid. Phosphatidylcholine + H2O <=> 1-Acyl-sn-glycero-3-phosphocholine + (9Z,12Z,15Z)-Octadecatrienoic acid (R07859, EC 3.1.1.4). Catalysed by secretory phospholipase A2: Phum_PHUM138380, Phum_PHUM448360, Phum_PHUM494830; phospholipase B1, membrane-associated: Phum_PHUM596330; calcium-independent phospholipase A2: Phum_PHUM565780.
Phosphatidylethanolamine <=> 1,2-Diacyl-sn-glycerol. Phosphatidylethanolamine + H2O <=> 1,2-Diacyl-sn-glycerol + Ethanolamine phosphate (R02052, EC 3.1.4.62). Catalysed by sphingomyelin synthase / ceramide phosphoethanolamine synthase / phosphatidylethanolamine phospholipase C: Phum_PHUM424420; ceramide phosphoethanolamine synthase / phosphatidylethanolamine phospholipase C: Phum_PHUM150220.
Phosphatidylethanolamine <=> 1,2-Diacyl-sn-glycerol. CDP-ethanolamine + 1,2-Diacyl-sn-glycerol <=> CMP + Phosphatidylethanolamine (R02057, EC 2.7.8.1). Catalysed by ethanolaminephosphotransferase: Phum_PHUM456100; choline/ethanolamine phosphotransferase: Phum_PHUM503300.
ADP <=> ATP. ATP + NDP <=> ADP + Nucleoside triphosphate (R00331, EC 2.7.4.6). Catalysed by nucleoside-diphosphate kinase: Phum_PHUM002520, Phum_PHUM126160, Phum_PHUM280110, Phum_PHUM280220; adenylate/nucleoside-diphosphate kinase: Phum_PHUM115040.
L-Ornithine <=> L-Glutamate 5-semialdehyde. L-Ornithine + 2-Oxoglutarate <=> L-Glutamate 5-semialdehyde + L-Glutamate (R00667, EC 2.6.1.13). Catalysed by ornithine--oxo-acid transaminase: Phum_PHUM513190, Phum_PHUM513200.
L-Glutamate 5-semialdehyde <=> L-Glutamyl 5-phosphate. L-Glutamate 5-semialdehyde + Orthophosphate + NADP+ <=> L-Glutamyl 5-phosphate + NADPH + H+ (R03313, EC 1.2.1.41). Catalysed by delta-1-pyrroline-5-carboxylate synthetase: Phum_PHUM237750.
L-Ornithine <=> Putrescine. L-Ornithine <=> Putrescine + CO2 (R00670, EC 4.1.1.17). Catalysed by ornithine decarboxylase: Phum_PHUM228260.
S-Adenosylmethioninamine + Putrescine <=> Spermidine. S-Adenosylmethioninamine + Putrescine <=> 5'-Methylthioadenosine + Spermidine (R01920, EC 2.5.1.16). Catalysed by spermidine synthase: Phum_PHUM575270.
sn-Glycerol 3-phosphate <=> Glycerone phosphate. sn-Glycerol 3-phosphate + NAD+ <=> Glycerone phosphate + NADH + H+ (R00842, EC 1.1.1.8). Catalysed by glycerol-3-phosphate dehydrogenase (NAD+): Phum_PHUM174010.
sn-Glycerol 3-phosphate <=> Glycerone phosphate. sn-Glycerol 3-phosphate + FAD <=> Glycerone phosphate + FADH2 (R00848, EC 1.1.5.3). Catalysed by glycerol-3-phosphate dehydrogenase: Phum_PHUM363910.
sn-Glycerol 3-phosphate <=> 1-Acyl-sn-glycerol 3-phosphate. sn-Glycerol 3-phosphate + Acyl-CoA <=> 1-Acyl-sn-glycerol 3-phosphate + CoA (R00851, EC 2.3.1.15). Catalysed by glycerol-3-phosphate O-acyltransferase 1/2: Phum_PHUM025090; glycerol-3-phosphate O-acyltransferase 3/4: Phum_PHUM419710.
D-Ribulose 5-phosphate <=> D-Xylulose 5-phosphate (R01529, EC 5.1.3.1). Catalysed by ribulose-phosphate 3-epimerase: Phum_PHUM018380.
4-Hydroxy-3-polyprenylbenzoate <=> 3,4-Dihydroxy-5-polyprenylbenzoate. 4-Hydroxy-3-polyprenylbenzoate + 2 Reduced [2Fe-2S] ferredoxin + Oxygen + 2 H+ <=> 3,4-Dihydroxy-5-polyprenylbenzoate + 2 Oxidized [2Fe-2S] ferredoxin + H2O (R08770, EC 1.14.15.45). Catalysed by 4-hydroxy-3-polyprenylbenzoate 5-hydroxylase / 2-methoxy-6-polyprenylphenol 4-hydroxylase: Phum_PHUM546620.
3,4-Dihydroxy-5-polyprenylbenzoate <=> 3-Methoxy-4-hydroxy-5-polyprenylbenzoate. 3,4-Dihydroxy-5-polyprenylbenzoate + S-Adenosyl-L-methionine <=> 3-Methoxy-4-hydroxy-5-polyprenylbenzoate + S-Adenosyl-L-homocysteine (R08771, EC 2.1.1.114). Catalysed by polyprenyldihydroxybenzoate methyltransferase / 3-demethylubiquinol 3-O-methyltransferase: Phum_PHUM106910.
3-Methoxy-4-hydroxy-5-polyprenylbenzoate <=> 2-Polyprenyl-6-methoxyphenol. 3-Methoxy-4-hydroxy-5-polyprenylbenzoate <=> 2-Polyprenyl-6-methoxyphenol + CO2 (R08772, EC 4.1.1.130). Catalysed by 4-hydroxy-3-methoxy-5-polyprenylbenzoate decarboxylase: Phum_PHUM426080.
2-Polyprenyl-6-methoxyphenol <=> 2-Polyprenyl-6-methoxy-1,4-benzoquinone. 2-Polyprenyl-6-methoxyphenol + Oxygen <=> 2-Polyprenyl-6-methoxy-1,4-benzoquinone + H2O (R08773, EC 1.14.13.-). Catalysed by 4-hydroxy-3-polyprenylbenzoate 5-hydroxylase / 2-methoxy-6-polyprenylphenol 4-hydroxylase: Phum_PHUM546620.
2-Polyprenyl-6-methoxy-1,4-benzoquinone <=> 2-Polyprenyl-3-methyl-6-methoxy-1,4-benzoquinone. 2-Polyprenyl-6-methoxy-1,4-benzoquinone + S-Adenosyl-L-methionine <=> 2-Polyprenyl-3-methyl-6-methoxy-1,4-benzoquinone + S-Adenosyl-L-homocysteine (R08774). Catalysed by 2-methoxy-6-polyprenyl-1,4-benzoquinol methylase: Phum_PHUM608900.
2-Polyprenyl-3-methyl-6-methoxy-1,4-benzoquinone <=> 2-Polyprenyl-3-methyl-5-hydroxy-6-methoxy-1,4-benzoquinone. 2-Polyprenyl-3-methyl-6-methoxy-1,4-benzoquinone + Reduced acceptor + Oxygen <=> 2-Polyprenyl-3-methyl-5-hydroxy-6-methoxy-1,4-benzoquinone + Acceptor + H2O (R08775, EC 1.14.13.-). Catalysed by 3-demethoxyubiquinol 3-hydroxylase: Phum_PHUM477240.
2-Polyprenyl-3-methyl-5-hydroxy-6-methoxy-1,4-benzoquinone <=> Ubiquinone. 2-Polyprenyl-3-methyl-5-hydroxy-6-methoxy-1,4-benzoquinone + S-Adenosyl-L-methionine <=> Ubiquinone + S-Adenosyl-L-homocysteine (R08781, EC 2.1.1.64). Catalysed by polyprenyldihydroxybenzoate methyltransferase / 3-demethylubiquinol 3-O-methyltransferase: Phum_PHUM106910.
2-Polyprenyl-3-methyl-6-methoxy-1,4-benzoquinone <=> 2-Polyprenyl-3-methyl-5-hydroxy-6-methoxy-1,4-benzoquinone. 2-Polyprenyl-3-methyl-6-methoxy-1,4-benzoquinone + NADH + Oxygen <=> 2-Polyprenyl-3-methyl-5-hydroxy-6-methoxy-1,4-benzoquinone + NAD+ + H2O (R13408, EC 1.14.13.253). Catalysed by 3-demethoxyubiquinone 3-hydroxylase (NADH): Phum_PHUM477240.
D-Fructose 6-phosphate <=> D-Fructose 1,6-bisphosphate. ATP + D-Fructose 6-phosphate <=> ADP + D-Fructose 1,6-bisphosphate (R00756, EC 2.7.1.11). Catalysed by 6-phosphofructokinase 1: Phum_PHUM615880.
D-Fructose 1,6-bisphosphate <=> Glycerone phosphate + D-Glyceraldehyde 3-phosphate (R01068, EC 4.1.2.13). Catalysed by fructose-bisphosphate aldolase, class I: Phum_PHUM609020.
D-Glyceraldehyde 3-phosphate <=> Glycerone phosphate (R01015, EC 5.3.1.1). Catalysed by triosephosphate isomerase (TIM): Phum_PHUM247280.
D-Glyceraldehyde 3-phosphate <=> 3-Phospho-D-glyceroyl phosphate. D-Glyceraldehyde 3-phosphate + Orthophosphate + NAD+ <=> 3-Phospho-D-glyceroyl phosphate + NADH + H+ (R01061, EC 1.2.1.12). Catalysed by glyceraldehyde 3-phosphate dehydrogenase (phosphorylating): Phum_PHUM128020.
D-Glyceraldehyde 3-phosphate + D-Fructose 6-phosphate <=> D-Erythrose 4-phosphate + D-Xylulose 5-phosphate. D-Fructose 6-phosphate + D-Glyceraldehyde 3-phosphate <=> D-Erythrose 4-phosphate + D-Xylulose 5-phosphate (R01067, EC 2.2.1.1). Catalysed by transketolase: Phum_PHUM490990.
D-Glyceraldehyde 3-phosphate + Sedoheptulose 7-phosphate <=> D-Xylulose 5-phosphate + D-Ribose 5-phosphate. Sedoheptulose 7-phosphate + D-Glyceraldehyde 3-phosphate <=> D-Ribose 5-phosphate + D-Xylulose 5-phosphate (R01641, EC 2.2.1.1). Catalysed by transketolase: Phum_PHUM490990.
D-Ribose 5-phosphate <=> 5-Phospho-alpha-D-ribose 1-diphosphate. ATP + D-Ribose 5-phosphate <=> AMP + 5-Phospho-alpha-D-ribose 1-diphosphate (R01049, EC 2.7.6.1). Catalysed by ribose-phosphate pyrophosphokinase: Phum_PHUM581640.
D-Ribose 5-phosphate <=> D-Ribulose 5-phosphate (R01056, EC 5.3.1.6). Catalysed by ribose 5-phosphate isomerase A: Phum_PHUM353470.
D-Glyceraldehyde 3-phosphate + Sedoheptulose 7-phosphate <=> D-Erythrose 4-phosphate + D-Fructose 6-phosphate. Sedoheptulose 7-phosphate + D-Glyceraldehyde 3-phosphate <=> D-Erythrose 4-phosphate + D-Fructose 6-phosphate (R08575, EC 2.2.1.2). Catalysed by transaldolase: Phum_PHUM261810.
D-Fructose 6-phosphate <=> D-Fructose 1,6-bisphosphate. D-Fructose 1,6-bisphosphate + H2O <=> D-Fructose 6-phosphate + Orthophosphate (R00762, EC 3.1.3.11). Catalysed by fructose-1,6-bisphosphatase I: Phum_PHUM399520.
L-2-Aminoadipate <=> 2-Oxoadipate. L-2-Aminoadipate + 2-Oxoglutarate <=> 2-Oxoadipate + L-Glutamate (R01939, EC 2.6.1.39). Catalysed by kynurenine/2-aminoadipate aminotransferase: Phum_PHUM007560.
2-Oxoadipate <=> Glutaryl-CoA. 2-Oxoadipate + CoA + NAD+ <=> Glutaryl-CoA + CO2 + NADH + H+ (R01933, EC 1.2.1.-). Catalysed by dihydrolipoyl dehydrogenase: Phum_PHUM336850; 2-oxoglutarate dehydrogenase E2 component (dihydrolipoamide succinyltransferase): Phum_PHUM514810; 2-oxoadipate dehydrogenase E1 component: Phum_PHUM315960.
Glutaryl-CoA <=> Crotonoyl-CoA. Glutaryl-CoA + Electron-transferring flavoprotein <=> Crotonoyl-CoA + Reduced electron-transferring flavoprotein + CO2 (R02488, EC 1.3.8.6). Catalysed by glutaryl-CoA dehydrogenase: Phum_PHUM242980.
L-2-Aminoadipate 6-semialdehyde <=> N6-(L-1,3-Dicarboxypropyl)-L-lysine. N6-(L-1,3-Dicarboxypropyl)-L-lysine + NAD+ + H2O <=> L-Glutamate + L-2-Aminoadipate 6-semialdehyde + NADH + H+ (R02313, EC 1.5.1.9). Catalysed by alpha-aminoadipic semialdehyde synthase: Phum_PHUM016080.
N6-(L-1,3-Dicarboxypropyl)-L-lysine <=> L-Lysine. N6-(L-1,3-Dicarboxypropyl)-L-lysine + NADP+ + H2O <=> L-Lysine + 2-Oxoglutarate + NADPH + H+ (R00716, EC 1.5.1.8). Catalysed by alpha-aminoadipic semialdehyde synthase: Phum_PHUM016080.
L-2-Aminoadipate <=> L-2-Aminoadipate 6-semialdehyde. L-2-Aminoadipate 6-semialdehyde + NAD+ + H2O <=> L-2-Aminoadipate + NADH + H+ (R03102, EC 1.2.1.31). Catalysed by aldehyde dehydrogenase family 7 member A1: Phum_PHUM233600.
L-2-Aminoadipate <=> L-2-Aminoadipate 6-semialdehyde. L-2-Aminoadipate 6-semialdehyde + NADP+ + H2O <=> L-2-Aminoadipate + NADPH + H+ (R03103, EC 1.2.1.31). Catalysed by aldehyde dehydrogenase family 7 member A1: Phum_PHUM233600.
S-Adenosyl-L-methionine <=> S-Adenosylmethioninamine. S-Adenosyl-L-methionine + H+ <=> S-Adenosylmethioninamine + CO2 (R00178, EC 4.1.1.50). Catalysed by S-adenosylmethionine decarboxylase: Phum_PHUM473090.
L-Arginine <=> Urea + L-Ornithine. L-Arginine + H2O <=> L-Ornithine + Urea (R00551, EC 3.5.3.1). Catalysed by arginase: Phum_PHUM299230.
L-Arginine <=> L-Citrulline. 2 L-Arginine + 4 Oxygen + 3 NADPH + 3 H+ <=> 2 Nitric oxide + 2 L-Citrulline + 3 NADP+ + 4 H2O (R00557, EC 1.14.13.39). Catalysed by nitric-oxide synthase, brain: Phum_PHUM176630.
Isocitrate <=> 2-Oxoglutarate. Isocitrate + NAD+ <=> 2-Oxoglutarate + CO2 + NADH + H+ (R00709, EC 1.1.1.41). Catalysed by isocitrate dehydrogenase (NAD+): Phum_PHUM376810, Phum_PHUM417630, Phum_PHUM420870, Phum_PHUM425180.
Isocitrate <=> Oxalosuccinate. Isocitrate + NADP+ <=> Oxalosuccinate + NADPH + H+ (R01899, EC 1.1.1.42). Catalysed by isocitrate dehydrogenase: Phum_PHUM098590, Phum_PHUM450200.
Oxalosuccinate <=> 2-Oxoglutarate. Oxalosuccinate <=> 2-Oxoglutarate + CO2 (R00268, EC 1.1.1.42). Catalysed by isocitrate dehydrogenase: Phum_PHUM098590, Phum_PHUM450200.
(S)-Malate <=> Fumarate. (S)-Malate <=> Fumarate + H2O (R01082, EC 4.2.1.2). Catalysed by fumarate hydratase, class II: Phum_PHUM229900.
D-Glucose 1-phosphate <=> alpha-D-Glucose 6-phosphate (R00959, EC 5.4.2.2). Catalysed by phosphoglucomutase: Phum_PHUM157010; phosphoglucomutase / phosphopentomutase: Phum_PHUM401840.
alpha-D-Glucose 6-phosphate <=> beta-D-Glucose 6-phosphate (R02739, EC 5.1.3.15, 5.3.1.9). Catalysed by glucose-6-phosphate 1-epimerase: Phum_PHUM380460; glucose-6-phosphate isomerase: Phum_PHUM227950.
D-Glucono-1,5-lactone 6-phosphate <=> 6-Phospho-D-gluconate. D-Glucono-1,5-lactone 6-phosphate + H2O <=> 6-Phospho-D-gluconate (R02035, EC 3.1.1.31). Catalysed by 6-phosphogluconolactonase: Phum_PHUM097930.
alpha-D-Glucose 6-phosphate <=> beta-D-Fructose 6-phosphate (R02740, EC 5.3.1.9). Catalysed by glucose-6-phosphate isomerase: Phum_PHUM227950.
alpha-D-Glucose 6-phosphate <=> D-Fructose 6-phosphate (R13199, EC 5.3.1.9). Catalysed by glucose-6-phosphate isomerase: Phum_PHUM227950.
D-Glucose 1-phosphate <=> D-Glucose 6-phosphate (R08639, EC 5.4.2.2). Catalysed by phosphoglucomutase: Phum_PHUM157010.
D-Glucose 6-phosphate <=> D-Glucose. ATP + D-Glucose <=> ADP + D-Glucose 6-phosphate (R00299, EC 2.7.1.1). Catalysed by hexokinase: Phum_PHUM419880, Phum_PHUM424370, Phum_PHUM617490.
D-Glucose <=> D-Glucono-1,5-lactone. D-Glucose + Quinone <=> D-Glucono-1,5-lactone + Hydroquinone (R00305, EC 1.1.5.9). Catalysed by glucose 1-dehydrogenase (FAD, quinone): Phum_PHUM254550, Phum_PHUM448870.
D-Glucono-1,5-lactone <=> D-Gluconic acid. D-Glucono-1,5-lactone + H2O <=> D-Gluconic acid (R01519, EC 3.1.1.17). Catalysed by gluconolactonase: Phum_PHUM479620, Phum_PHUM584070.
D-Glucose 6-phosphate <=> D-Fructose 6-phosphate (R00771, EC 5.3.1.9). Catalysed by glucose-6-phosphate isomerase: Phum_PHUM227950.
D-Glucose 6-phosphate <=> 1D-myo-Inositol 3-phosphate (R07324, EC 5.5.1.4). Catalysed by myo-inositol-1-phosphate synthase: Phum_PHUM472520.
1D-myo-Inositol 3-phosphate <=> myo-Inositol. 1D-myo-Inositol 3-phosphate + H2O <=> myo-Inositol + Orthophosphate (R01187, EC 3.1.3.25). Catalysed by myo-inositol-1(or 4)-monophosphatase: Phum_PHUM538560, Phum_PHUM574580.
Starch <=> D-Glucose 1-phosphate. Starch + Orthophosphate <=> Amylose + D-Glucose 1-phosphate (R02111, EC 2.4.1.1). Catalysed by glycogen phosphorylase: Phum_PHUM240960; glycogen debranching enzyme: Phum_PHUM336820.
alpha,alpha-Trehalose <=> D-Glucose. alpha,alpha-Trehalose + H2O <=> 2 D-Glucose (R00010, EC 3.2.1.28). Catalysed by alpha,alpha-trehalase: Phum_PHUM267740, Phum_PHUM617010.
Succinate <=> Succinyl-CoA. GTP + Succinate + CoA <=> GDP + Orthophosphate + Succinyl-CoA (R00432, EC 6.2.1.4). Catalysed by succinyl-CoA synthetase alpha subunit: Phum_PHUM173270; succinyl-CoA synthetase beta subunit: Phum_PHUM148770, Phum_PHUM168040.
Succinate <=> Succinyl-CoA. ITP + Succinate + CoA <=> IDP + Orthophosphate + Succinyl-CoA (R00727, EC 6.2.1.4). Catalysed by succinyl-CoA synthetase alpha subunit: Phum_PHUM173270; succinyl-CoA synthetase beta subunit: Phum_PHUM148770, Phum_PHUM168040.
Succinate <=> Fumarate. Quinone + Succinate <=> Hydroquinone + Fumarate (R02164, EC 1.3.5.1). Catalysed by succinate dehydrogenase (ubiquinone) flavoprotein subunit: Phum_PHUM530140; succinate dehydrogenase (ubiquinone) iron-sulfur subunit: Phum_PHUM612230; succinate dehydrogenase (ubiquinone) cytochrome b560 subunit: Phum_PHUM517040; succinate dehydrogenase (ubiquinone) membrane anchor subunit: Phum_PHUM459220.
L-Threonine <=> Glycine. L-Threonine <=> Glycine + Acetaldehyde (R00751, EC 4.1.2.48). Catalysed by threonine aldolase: Phum_PHUM423170.
Fe-coproporphyrin III <=> Coproporphyrin III. Fe-coproporphyrin III + 2 H+ <=> Coproporphyrin III + Fe2+ (R11329, EC 4.99.1.9). Catalysed by protoporphyrin/coproporphyrin ferrochelatase: Phum_PHUM516240.
Aminofructose 6-phosphate <=> Iminoerythrose 4-phosphate. Aminofructose 6-phosphate + D-Ribose 5-phosphate <=> Iminoerythrose 4-phosphate + Sedoheptulose 7-phosphate (R06590, EC 2.2.1.1). Catalysed by transketolase: Phum_PHUM490990.
AMP <=> ADP. ATP + AMP <=> 2 ADP (R00127, EC 2.7.4.3). Catalysed by adenylate kinase: Phum_PHUM171820, Phum_PHUM492430, Phum_PHUM616190; adenylate kinase: Phum_PHUM506210; adenylate/nucleoside-diphosphate kinase: Phum_PHUM115040.
AMP <=> IMP. AMP + H2O <=> IMP + Ammonia (R00181, EC 3.5.4.6). Catalysed by AMP deaminase: Phum_PHUM169960, Phum_PHUM334430.
IMP <=> 1-(5'-Phosphoribosyl)-5-formamido-4-imidazolecarboxamide. IMP + H2O <=> 1-(5'-Phosphoribosyl)-5-formamido-4-imidazolecarboxamide (R01127, EC 3.5.4.10). Catalysed by phosphoribosylaminoimidazolecarboxamide formyltransferase / IMP cyclohydrolase: Phum_PHUM009650.
IMP <=> Xanthosine 5'-phosphate. IMP + NAD+ + H2O <=> Xanthosine 5'-phosphate + NADH + H+ (R01130, EC 1.1.1.205). Catalysed by IMP dehydrogenase: Phum_PHUM097460, Phum_PHUM147620.
Xanthosine 5'-phosphate <=> Xanthosine. Xanthosine 5'-phosphate + H2O <=> Xanthosine + Orthophosphate (R02719, EC 3.1.3.5). Catalysed by 5'-nucleotidase: Phum_PHUM227090, Phum_PHUM228730; 5'-nucleotidase: Phum_PHUM106700.
Xanthosine <=> Xanthine. Xanthosine + Orthophosphate <=> Xanthine + alpha-D-Ribose 1-phosphate (R02297, EC 2.4.2.1). Catalysed by purine-nucleoside phosphorylase: Phum_PHUM305900.
AMP <=> ADP. Nucleoside triphosphate + AMP <=> NDP + ADP (R00333, EC 2.7.4.10). Catalysed by nucleoside-triphosphate--adenylate kinase: Phum_PHUM613100.
L-Asparagine <=> L-Aspartate. L-Asparagine + H2O <=> L-Aspartate + Ammonia (R00485, EC 3.5.1.1). Catalysed by L-asparaginase / beta-aspartyl-peptidase: Phum_PHUM334220, Phum_PHUM334230.
Sulfate <=> Adenylyl sulfate. ATP + Sulfate <=> Diphosphate + Adenylyl sulfate (R00529, EC 2.7.7.4). Catalysed by 3'-phosphoadenosine 5'-phosphosulfate synthase: Phum_PHUM601270.
L-Asparagine <=> L-Aspartate. ATP + L-Aspartate + L-Glutamine + H2O <=> AMP + Diphosphate + L-Asparagine + L-Glutamate (R00578, EC 6.3.5.4). Catalysed by asparagine synthase (glutamine-hydrolysing): Phum_PHUM504320.
N-Acetylornithine <=> L-Ornithine. N-Acetylornithine + H2O <=> Acetate + L-Ornithine (R00669, EC 3.5.1.14). Catalysed by aminoacylase: Phum_PHUM047660.
(S)-Lactate <=> Pyruvate. (S)-Lactate + NAD+ <=> Pyruvate + NADH + H+ (R00703, EC 1.1.1.27). Catalysed by L-lactate dehydrogenase: Phum_PHUM581610.
Ethanol <=> Acetaldehyde. Ethanol + NADP+ <=> Acetaldehyde + NADPH + H+ (R00746, EC 1.1.1.2). Catalysed by alcohol dehydrogenase (NADP+): Phum_PHUM420690.
Ethanol <=> Acetaldehyde. Ethanol + NAD+ <=> Acetaldehyde + NADH + H+ (R00754, EC 1.1.1.1). Catalysed by S-(hydroxymethyl)glutathione dehydrogenase / alcohol dehydrogenase: Phum_PHUM451780.
5-Phosphoribosylamine <=> 5-Phospho-alpha-D-ribose 1-diphosphate. 5-Phosphoribosylamine + Diphosphate + L-Glutamate <=> L-Glutamine + 5-Phospho-alpha-D-ribose 1-diphosphate + H2O (R01072, EC 2.4.2.14). Catalysed by amidophosphoribosyltransferase: Phum_PHUM430830.
L-Leucine <=> 4-Methyl-2-oxopentanoate. L-Leucine + 2-Oxoglutarate <=> 4-Methyl-2-oxopentanoate + L-Glutamate (R01090, EC 2.6.1.42). Catalysed by branched-chain amino acid aminotransferase: Phum_PHUM008320.
Butanoyl-CoA <=> Crotonoyl-CoA. Butanoyl-CoA + FAD <=> FADH2 + Crotonoyl-CoA (R01175, EC 1.3.3.6, 1.3.8.1, 1.3.8.7). Catalysed by acyl-CoA oxidase: Phum_PHUM320080, Phum_PHUM320090, Phum_PHUM617660; butyryl-CoA dehydrogenase: Phum_PHUM510580; acyl-CoA dehydrogenase: Phum_PHUM475870; short-chain 2-methylacyl-CoA dehydrogenase: Phum_PHUM226870, Phum_PHUM226980.
alpha-D-Glucose <=> beta-D-Glucose (R01602, EC 5.1.3.3). Catalysed by aldose 1-epimerase: Phum_PHUM366120, Phum_PHUM441160.
beta-D-Glucose <=> beta-D-Glucose 6-phosphate. ATP + beta-D-Glucose <=> ADP + beta-D-Glucose 6-phosphate (R01600, EC 2.7.1.1). Catalysed by hexokinase: Phum_PHUM419880, Phum_PHUM424370, Phum_PHUM617490.
alpha-D-Glucose <=> alpha-D-Glucose 6-phosphate. ATP + alpha-D-Glucose <=> ADP + alpha-D-Glucose 6-phosphate (R01786, EC 2.7.1.1). Catalysed by hexokinase: Phum_PHUM419880, Phum_PHUM424370, Phum_PHUM617490.
(S)-3-Hydroxybutanoyl-CoA <=> Acetoacetyl-CoA. (S)-3-Hydroxybutanoyl-CoA + NAD+ <=> Acetoacetyl-CoA + NADH + H+ (R01975, EC 1.1.1.35). Catalysed by 3-hydroxyacyl-CoA dehydrogenase: Phum_PHUM268940.
2-Hexaprenyl-3-methyl-5-hydroxy-6-methoxy-1,4-benzoquinone <=> Ubiquinone-6. 2-Hexaprenyl-3-methyl-5-hydroxy-6-methoxy-1,4-benzoquinone + S-Adenosyl-L-methionine <=> Ubiquinone-6 + S-Adenosyl-L-homocysteine (R02175, EC 2.1.1.64). Catalysed by polyprenyldihydroxybenzoate methyltransferase / 3-demethylubiquinol 3-O-methyltransferase: Phum_PHUM106910.
Bilirubin <=> Bilirubin beta-diglucuronide. 2 UDP-glucuronate + Bilirubin <=> 2 UDP + Bilirubin beta-diglucuronide (R02389, EC 2.4.1.17). Catalysed by glucuronosyltransferase: Phum_PHUM177490, Phum_PHUM296780.
Bilirubin beta-diglucuronide <=> D-Urobilinogen. Bilirubin beta-diglucuronide + 2 H2O + 3 Reduced acceptor <=> D-Urobilinogen + 2 D-Glucuronate + 3 Acceptor (R04979, EC 3.2.1.31). Catalysed by beta-glucuronidase: Phum_PHUM438970.
Bilirubin <=> Biliverdin. Bilirubin + NAD+ <=> Biliverdin + NADH + H+ (R02391, EC 1.3.1.24). Catalysed by biliverdin reductase / flavin reductase: Phum_PHUM514080.
Bilirubin <=> Biliverdin. Bilirubin + NADP+ <=> Biliverdin + NADPH + H+ (R02393, EC 1.3.1.24). Catalysed by biliverdin reductase / flavin reductase: Phum_PHUM514080.
Long-chain acyl-CoA <=> Long-chain alcohol. Long-chain acyl-CoA + 2 NADPH + 2 H+ <=> Long-chain alcohol + 2 NADP+ + CoA (R10104, EC 1.2.1.84). Catalysed by alcohol-forming fatty acyl-CoA reductase: Phum_PHUM091870, Phum_PHUM285160, Phum_PHUM288600, Phum_PHUM288610, Phum_PHUM288620, Phum_PHUM288630, Phum_PHUM288740, Phum_PHUM365940, Phum_PHUM423990, Phum_PHUM424180, Phum_PHUM536800, Phum_PHUM561380.
(S)-3-Hydroxybutanoyl-CoA <=> Crotonoyl-CoA. (S)-3-Hydroxybutanoyl-CoA <=> Crotonoyl-CoA + H2O (R03026, EC 4.2.1.17). Catalysed by enoyl-CoA hydratase: Phum_PHUM328140; enoyl-CoA hydratase / long-chain 3-hydroxyacyl-CoA dehydrogenase: Phum_PHUM238600.
(S)-2-Methylbutanoyl-CoA <=> 2-Methylbut-2-enoyl-CoA. (S)-2-Methylbutanoyl-CoA + Acceptor <=> 2-Methylbut-2-enoyl-CoA + Reduced acceptor (R03172, EC 1.3.8.1, 1.3.8.5, 1.3.8.7). Catalysed by butyryl-CoA dehydrogenase: Phum_PHUM510580; acyl-CoA dehydrogenase: Phum_PHUM475870; short-chain 2-methylacyl-CoA dehydrogenase: Phum_PHUM226870, Phum_PHUM226980.
Links (S)-2-Methylbutanoyl-CoA and CoA. (S)-2-Methylbutanoyl-CoA + Enzyme N6-(dihydrolipoyl)lysine <=> CoA + [Dihydrolipoyllysine-residue (2-methylpropanoyl)transferase] S-(2-methylbutanoyl)dihydrolipoyllysine (R03174, EC 2.3.1.168). Catalysed by 2-oxoisovalerate dehydrogenase E2 component (dihydrolipoyl transacylase): Phum_PHUM029160.
(2E,6E)-Farnesol <=> 2-trans,6-trans-Farnesal. (2E,6E)-Farnesol + NADP+ <=> 2-trans,6-trans-Farnesal + NADPH + H+ (R03264, EC 1.1.1.216). Catalysed by NADP+-dependent farnesol dehydrogenase: Phum_PHUM184020.
5-Phosphoribosylamine <=> 5'-Phosphoribosylglycinamide. ATP + 5-Phosphoribosylamine + Glycine <=> ADP + Orthophosphate + 5'-Phosphoribosylglycinamide (R04144, EC 6.3.4.13). Catalysed by phosphoribosylamine--glycine ligase / phosphoribosylglycinamide formyltransferase / phosphoribosylformylglycinamidine cyclo-ligase: Phum_PHUM292430.
5'-Phosphoribosylglycinamide <=> 5'-Phosphoribosyl-N-formylglycinamide. 10-Formyltetrahydrofolate + 5'-Phosphoribosylglycinamide <=> Tetrahydrofolate + 5'-Phosphoribosyl-N-formylglycinamide (R04325, EC 2.1.2.2). Catalysed by phosphoribosylamine--glycine ligase / phosphoribosylglycinamide formyltransferase / phosphoribosylformylglycinamidine cyclo-ligase: Phum_PHUM292430.
5'-Phosphoribosyl-N-formylglycinamide <=> 2-(Formamido)-N1-(5'-phosphoribosyl)acetamidine. ATP + 5'-Phosphoribosyl-N-formylglycinamide + L-Glutamine + H2O <=> ADP + Orthophosphate + 2-(Formamido)-N1-(5'-phosphoribosyl)acetamidine + L-Glutamate (R04463, EC 6.3.5.3). Catalysed by phosphoribosylformylglycinamidine synthase: Phum_PHUM009790.
2-(Formamido)-N1-(5'-phosphoribosyl)acetamidine <=> Aminoimidazole ribotide. ATP + 2-(Formamido)-N1-(5'-phosphoribosyl)acetamidine <=> ADP + Orthophosphate + Aminoimidazole ribotide (R04208, EC 6.3.3.1). Catalysed by phosphoribosylamine--glycine ligase / phosphoribosylglycinamide formyltransferase / phosphoribosylformylglycinamidine cyclo-ligase: Phum_PHUM292430.
1-(5-Phospho-D-ribosyl)-5-amino-4-imidazolecarboxylate <=> Aminoimidazole ribotide. 1-(5-Phospho-D-ribosyl)-5-amino-4-imidazolecarboxylate <=> Aminoimidazole ribotide + CO2 (R04209, EC 4.1.1.21). Catalysed by phosphoribosylaminoimidazole carboxylase / phosphoribosylaminoimidazole-succinocarboxamide synthase: Phum_PHUM430820.
1-(5-Phospho-D-ribosyl)-5-amino-4-imidazolecarboxylate <=> 1-(5'-Phosphoribosyl)-5-amino-4-(N-succinocarboxamide)-imidazole. ATP + 1-(5-Phospho-D-ribosyl)-5-amino-4-imidazolecarboxylate + L-Aspartate <=> ADP + Orthophosphate + 1-(5'-Phosphoribosyl)-5-amino-4-(N-succinocarboxamide)-imidazole (R04591, EC 6.3.2.6). Catalysed by phosphoribosylaminoimidazole carboxylase / phosphoribosylaminoimidazole-succinocarboxamide synthase: Phum_PHUM430820.
1-(5'-Phosphoribosyl)-5-amino-4-(N-succinocarboxamide)-imidazole <=> 1-(5'-Phosphoribosyl)-5-amino-4-imidazolecarboxamide. 1-(5'-Phosphoribosyl)-5-amino-4-(N-succinocarboxamide)-imidazole <=> Fumarate + 1-(5'-Phosphoribosyl)-5-amino-4-imidazolecarboxamide (R04559, EC 4.3.2.2). Catalysed by adenylosuccinate lyase: Phum_PHUM009770.
1-(5'-Phosphoribosyl)-5-amino-4-imidazolecarboxamide <=> 1-(5'-Phosphoribosyl)-5-formamido-4-imidazolecarboxamide. 10-Formyltetrahydrofolate + 1-(5'-Phosphoribosyl)-5-amino-4-imidazolecarboxamide <=> Tetrahydrofolate + 1-(5'-Phosphoribosyl)-5-formamido-4-imidazolecarboxamide (R04560, EC 2.1.2.3). Catalysed by phosphoribosylaminoimidazolecarboxamide formyltransferase / IMP cyclohydrolase: Phum_PHUM009650.
(2S,3S)-3-Hydroxy-2-methylbutanoyl-CoA <=> 2-Methylacetoacetyl-CoA. (2S,3S)-3-Hydroxy-2-methylbutanoyl-CoA + NAD+ <=> 2-Methylacetoacetyl-CoA + NADH + H+ (R04203, EC 1.1.1.178, 1.1.1.35). Catalysed by 3-hydroxyacyl-CoA dehydrogenase: Phum_PHUM268940; 3-hydroxyacyl-CoA dehydrogenase / 3-hydroxy-2-methylbutyryl-CoA dehydrogenase: Phum_PHUM489260.
(2S,3S)-3-Hydroxy-2-methylbutanoyl-CoA <=> 2-Methylbut-2-enoyl-CoA. (2S,3S)-3-Hydroxy-2-methylbutanoyl-CoA <=> 2-Methylbut-2-enoyl-CoA + H2O (R04204, EC 4.2.1.17). Catalysed by enoyl-CoA hydratase: Phum_PHUM328140; enoyl-CoA hydratase / long-chain 3-hydroxyacyl-CoA dehydrogenase: Phum_PHUM238600.
1,7-Dimethylxanthine <=> 1,7-Dimethyluric acid. 1,7-Dimethylxanthine + Oxygen + H2O <=> 1,7-Dimethyluric acid + Hydrogen peroxide (R07977, EC 1.17.3.2). Catalysed by xanthine dehydrogenase/oxidase: Phum_PHUM299090.
Very-long-chain (3R)-3-hydroxyacyl-CoA <=> Very-long-chain 3-oxoacyl-CoA. Very-long-chain (3R)-3-hydroxyacyl-CoA + NADP+ <=> Very-long-chain 3-oxoacyl-CoA + NADPH + H+ (R10826, EC 1.1.1.330). Catalysed by 17beta-estradiol 17-dehydrogenase / very-long-chain 3-oxoacyl-CoA reductase: Phum_PHUM004100, Phum_PHUM286730, Phum_PHUM527040.
Very-long-chain (3R)-3-hydroxyacyl-CoA <=> Very-long-chain trans-2,3-dehydroacyl-CoA. Very-long-chain (3R)-3-hydroxyacyl-CoA <=> Very-long-chain trans-2,3-dehydroacyl-CoA + H2O (R10827, EC 4.2.1.134). Catalysed by very-long-chain (3R)-3-hydroxyacyl-CoA dehydratase: Phum_PHUM075720, Phum_PHUM307650.
Very-long-chain trans-2,3-dehydroacyl-CoA <=> Very-long-chain acyl-CoA. Very-long-chain acyl-CoA + NADP+ <=> Very-long-chain trans-2,3-dehydroacyl-CoA + NADPH + H+ (R10828, EC 1.3.1.93). Catalysed by very-long-chain enoyl-CoA reductase: Phum_PHUM037790.
UDP-glucose <=> D-Glucose 1-phosphate. UTP + D-Glucose 1-phosphate <=> Diphosphate + UDP-glucose (R00289, EC 2.7.7.9). Catalysed by UTP--glucose-1-phosphate uridylyltransferase: Phum_PHUM356520.
UDP-glucose <=> Amylose. UDP-glucose + Amylose <=> UDP + Amylose (R00292, EC 2.4.1.11). Catalysed by glycogen synthase: Phum_PHUM235980.
D-Fructose <=> D-Fructose 6-phosphate. ATP + D-Fructose <=> ADP + D-Fructose 6-phosphate (R00760, EC 2.7.1.1). Catalysed by hexokinase: Phum_PHUM419880, Phum_PHUM424370, Phum_PHUM617490.
Sucrose <=> D-Fructose. Sucrose + H2O <=> D-Fructose + D-Glucose (R00801, EC 3.2.1.20). Catalysed by lysosomal alpha-glucosidase: Phum_PHUM020230, Phum_PHUM022260.
UDP-glucose <=> alpha,alpha'-Trehalose 6-phosphate. UDP-glucose + alpha-D-Glucose 6-phosphate <=> UDP + alpha,alpha'-Trehalose 6-phosphate (R02737, EC 2.4.1.15). Catalysed by trehalose 6-phosphate synthase/phosphatase: Phum_PHUM612040.
alpha,alpha'-Trehalose 6-phosphate <=> alpha,alpha-Trehalose. alpha,alpha'-Trehalose 6-phosphate + H2O <=> alpha,alpha-Trehalose + Orthophosphate (R02778, EC 3.1.3.12). Catalysed by trehalose 6-phosphate synthase/phosphatase: Phum_PHUM612040.
(S)-3-Methyl-2-oxopentanoic acid + Enzyme N6-(lipoyl)lysine <=> [Dihydrolipoyllysine-residue (2-methylpropanoyl)transferase] S-(2-methylbutanoyl)dihydrolipoyllysine + CO2 (R04225, EC 1.2.4.4). Catalysed by 2-oxoisovalerate dehydrogenase E1 component subunit alpha: Phum_PHUM517320; 2-oxoisovalerate dehydrogenase E1 component subunit beta: Phum_PHUM578670.
Enzyme N6-(dihydrolipoyl)lysine + NAD+ <=> Enzyme N6-(lipoyl)lysine + NADH + H+ (R07618, EC 1.8.1.4). Catalysed by dihydrolipoyl dehydrogenase: Phum_PHUM336850.

Other genes on the map:
Phum_PHUM521040: bisphosphate nucleotidase, putative [K15759; EC 3.1.3.7]

Modules complete in this genome:
C10-C20 isoprenoid biosynthesis, non-plant eukaryotes (M00367)
C5 isoprenoid biosynthesis, mevalonate pathway (M00095)
Heme biosynthesis, animals and fungi, glycine => heme (M00868)
